One subsystem of Path2Models BMID000000142683, a genome-scale metabolic model of Bifidobacterium asteroides (strain PRL2011): 6 reactions and 6 genes.
The model assigns no subsystems; reactions are grouped by the KEGG pathway of their KEGG reaction, so a group may be only a fragment of its pathway. Arrows are two-way because the pipeline did not curate directions.

1. 6-phospho-D-gluconate:NADP+ 2-oxidoreductase (decarboxylating), EC 1.1.1.-, 1.1.1.44
   CO(2) + D-ribulose 5-phosphate(2-) + NADPH ⇌ 6-phosphonatooxy-D-gluconate + NADP(+)  (intracellular)
   Genes: BAST_0214 or BAST_0220

2. D-glucose-6-phosphate:NADP+ 1-oxidoreductase, EC 1.1.1.49
   H(+) + 6-O-phosphono-D-glucono-1,5-lactone + NADPH ⇌ NADP(+) + beta-D-glucose 6-phosphate(2-)  (intracellular)
   Genes: BAST_0226

3. Isocitrate:NADP+ oxidoreductase (decarboxylating), EC 1.1.1.42
   CO(2) + 2-oxoglutarate + NADPH ⇌ NADP(+) + isocitrate(3-)  (intracellular)
   Genes: BAST_0717

4. R04951, EC 3.4.11.1, 3.4.11.2, 3.4.11.23, 3.4.13.-
   H2O + R-S-Cysteinylglycine ⇌ S-alkyl-L-cysteine + glycine  (intracellular)
   Genes: BAST_0423

5. L-cysteinylglycine dipeptidase, EC 3.4.11.1, 3.4.11.2, 3.4.11.23, 3.4.13.-, 3.4.13.18, 3.4.13.3
   H2O + L-cysteinylglycine ⇌ glycine + L-cysteine zwitterion  (intracellular)
   Genes: BAST_0423

6. L-glutamate:L-cysteine gamma-ligase (ADP-forming), EC 6.3.2.2
   H(+) + L-gamma-glutamyl-L-cysteinate(1-) + ADP + phosphate ⇌ ATP + L-cysteine zwitterion + L-glutamate  (intracellular)
   Genes: BAST_0474

Subsystem: Glutathione metabolism